# Biosynthesis of amino acids - Leptonychotes weddellii (Weddell seal)
KEGG pathway lww01230
Organism: Leptonychotes weddellii (Weddell seal) (Eukaryotes > Animals > Mammals > Carnivora)
Derived from the reference map by orthology, which does not show that the pathway is active here.
Class: Pathway map

This map presents a modular architecture of the biosynthesis pathways of twenty amino acids, which may be viewed as consisting of the core part and its extensions. The core part is the KEGG module for conversion of three-carbon compounds from glyceraldehyde-3P to pyruvate, together with the pathways around serine and glycine. This KEGG module is the most conserved one in the KEGG MODULE database and is found in almost all the completely sequenced genomes. The extensions are the pathways containing the reaction modules RM001, RM033, RM032, and RM002 for biosynthesis of branched-chain amino acids (left) and basic amino acids (bottom), and the pathways for biosynthesis of histidine and aromatic amino acids (top right). It is interesting to note that the so-called essential amino acids that cannot be synthesized in human and other organisms generally appear in these extensions. Furthermore, the bottom extension of basic amino acids appears to be most divergent containing multiple pathways for lysine biosynthesis and multiple gene sets for arginine biosynthesis.

## Glycolysis, core module involving three-carbon compounds (module M00002, complete in this genome)
1) Glycerone phosphate <=> D-Glyceraldehyde 3-phosphate. D-Glyceraldehyde 3-phosphate <=> Glycerone phosphate (R01015, EC 5.3.1.1). Catalysed by triosephosphate isomerase (TIM): TPI1 (102734188).
2) D-Glyceraldehyde 3-phosphate <=> 3-Phospho-D-glyceroyl phosphate. D-Glyceraldehyde 3-phosphate + Orthophosphate + NAD+ <=> 3-Phospho-D-glyceroyl phosphate + NADH + H+ (R01061, EC 1.2.1.12). Catalysed by glyceraldehyde 3-phosphate dehydrogenase (phosphorylating): 102725681, 102739042, 102740002, 102740821, 102743700, 102743996, 102746251.
3) 3-Phospho-D-glyceroyl phosphate <=> 3-Phospho-D-glycerate. ATP + 3-Phospho-D-glycerate <=> ADP + 3-Phospho-D-glyceroyl phosphate (R01512, EC 2.7.2.3). Catalysed by phosphoglycerate kinase: PGK2 (102725947), PGK1 (102750852).
4) 3-Phospho-D-glycerate <=> 2-Phospho-D-glycerate. 2-Phospho-D-glycerate <=> 3-Phospho-D-glycerate (R01518, EC 5.4.2.11). Catalysed by 2,3-bisphosphoglycerate-dependent phosphoglycerate mutase: PGAM2 (102727593), PGAM1 (102738065).
5) 2-Phospho-D-glycerate <=> Phosphoenolpyruvate. 2-Phospho-D-glycerate <=> Phosphoenolpyruvate + H2O (R00658, EC 4.2.1.11). Catalysed by enolase 1/2/3: ENO3 (102728043), ENO2 (102741695), ENO1 (102744214); enolase 4: ENO4 (102749297).
6) Phosphoenolpyruvate => Pyruvate. ATP + Pyruvate <=> ADP + Phosphoenolpyruvate (R00200, EC 2.7.1.40). Catalysed by pyruvate kinase: PKM (102744294), 102745703; pyruvate kinase isozymes R/L: PKLR (102741679).

## Urea cycle (module M00029, complete in this genome)
1) Ammonia => Carbamoyl phosphate. 2 ATP + Ammonia + CO2 + H2O <=> 2 ADP + Orthophosphate + Carbamoyl phosphate (R00149, EC 6.3.4.16). Catalysed by carbamoyl-phosphate synthase (ammonia): CPS1 (102728411).
2) Carbamoyl phosphate + L-Ornithine => L-Citrulline. Carbamoyl phosphate + L-Ornithine <=> Orthophosphate + L-Citrulline (R01398, EC 2.1.3.3). Catalysed by ornithine carbamoyltransferase: OTC (102738735).
3) L-Citrulline + L-Aspartate => N-(L-Arginino)succinate. ATP + L-Citrulline + L-Aspartate <=> AMP + Diphosphate + N-(L-Arginino)succinate (R01954, EC 6.3.4.5). Catalysed by argininosuccinate synthase: ASS1 (102736815).
4) N-(L-Arginino)succinate => L-Arginine + Fumarate. N-(L-Arginino)succinate <=> Fumarate + L-Arginine (R01086, EC 4.3.2.1). Catalysed by argininosuccinate lyase: ASL (102735042).
5) L-Arginine => L-Ornithine + Urea. L-Arginine + H2O <=> L-Ornithine + Urea (R00551, EC 3.5.3.1). Catalysed by arginase: ARG2 (102733288), ARG1 (102747585).

## Pentose phosphate pathway, non-oxidative phase, fructose-6P => ribose-5P (module M00007, complete in this genome)
1) D-Fructose 6-phosphate + D-Glyceraldehyde 3-phosphate <=> D-Erythrose 4-phosphate + D-Xylulose 5-phosphate (R01067, EC 2.2.1.1). Catalysed by transketolase: TKTL2 (102726042), TKTL1 (102746495), TKT (102750487).
2) D-Erythrose 4-phosphate + D-Fructose 6-phosphate <=> Sedoheptulose 7-phosphate + D-Glyceraldehyde 3-phosphate. Sedoheptulose 7-phosphate + D-Glyceraldehyde 3-phosphate <=> D-Erythrose 4-phosphate + D-Fructose 6-phosphate (R08575, EC 2.2.1.2). Catalysed by transaldolase: TALDO1 (102737004).
3) Sedoheptulose 7-phosphate + D-Glyceraldehyde 3-phosphate <=> D-Ribose 5-phosphate + D-Xylulose 5-phosphate (R01641, EC 2.2.1.1). Catalysed by transketolase: TKTL2, TKTL1, TKT.
4) D-Xylulose 5-phosphate <=> D-Ribulose 5-phosphate. D-Ribulose 5-phosphate <=> D-Xylulose 5-phosphate (R01529, EC 5.1.3.1). Catalysed by ribulose-phosphate 3-epimerase: 102744454, RPE (102750803).
5) D-Ribulose 5-phosphate <=> D-Ribose 5-phosphate. D-Ribose 5-phosphate <=> D-Ribulose 5-phosphate (R01056, EC 5.3.1.6). Catalysed by ribose 5-phosphate isomerase A: RPIA (102733489), 102739197.

## Citrate cycle, first carbon oxidation, oxaloacetate => 2-oxoglutarate (module M00010, complete in this genome)
1) Oxaloacetate + Acetyl-CoA => Citrate. Citrate + CoA <=> Acetyl-CoA + H2O + Oxaloacetate (R00351, EC 2.3.3.1). Catalysed by citrate synthase: CS (102737407).
2) Citrate => Isocitrate. Citrate <=> cis-Aconitate + H2O (R01325, EC 4.2.1.3). Catalysed by aconitate hydratase: ACO2 (102738796), ACO1 (102744469). Then: Isocitrate <=> cis-Aconitate + H2O (R01900, EC 4.2.1.3). Catalysed by aconitate hydratase: ACO2, ACO1. Alternatively: Citrate <=> Isocitrate (R01324, EC 4.2.1.3). Catalysed by aconitate hydratase: ACO2, ACO1.
3) Isocitrate => 2-Oxoglutarate. Isocitrate + NADP+ <=> Oxalosuccinate + NADPH + H+ (R01899, EC 1.1.1.42). Catalysed by isocitrate dehydrogenase: IDH2 (102739921), IDH1 (102746567). Then: Oxalosuccinate <=> 2-Oxoglutarate + CO2 (R00268, EC 1.1.1.42). Catalysed by isocitrate dehydrogenase: IDH2, IDH1. Alternatively: Isocitrate + NADP+ <=> 2-Oxoglutarate + CO2 + NADPH + H+ (R00267, EC 1.1.1.42). Catalysed by isocitrate dehydrogenase: IDH2, IDH1. Alternatively: Isocitrate + NAD+ <=> 2-Oxoglutarate + CO2 + NADH + H+ (R00709, EC 1.1.1.41). Catalysed by isocitrate dehydrogenase (NAD+): IDH3B (102732860), IDH3A (102740353), IDH3G (102748272).

## Serine biosynthesis, glycerate-3P => serine (module M00020, complete in this genome)
1) 3-Phospho-D-glycerate <=> 3-Phosphonooxypyruvate. 3-Phospho-D-glycerate + NAD+ <=> 3-Phosphonooxypyruvate + NADH + H+ (R01513, EC 1.1.1.95). Catalysed by D-3-phosphoglycerate dehydrogenase / 2-oxoglutarate reductase: PHGDH (102731766).
2) 3-Phosphonooxypyruvate <=> O-Phospho-L-serine. O-Phospho-L-serine + 2-Oxoglutarate <=> 3-Phosphonooxypyruvate + L-Glutamate (R04173, EC 2.6.1.52). Catalysed by phosphoserine aminotransferase: 102730037, PSAT1 (102731754).
3) O-Phospho-L-serine => L-Serine. O-Phospho-L-serine + H2O <=> L-Serine + Orthophosphate (R00582, EC 3.1.3.3). Catalysed by phosphoserine phosphatase: PSPH (102732540).

## Proline biosynthesis, glutamate => proline (module M00015, complete in this genome)
1) L-Glutamate => L-Glutamyl 5-phosphate. ATP + L-Glutamate <=> ADP + L-Glutamyl 5-phosphate (R00239, EC 2.7.2.11). Catalysed by delta-1-pyrroline-5-carboxylate synthetase: ALDH18A1 (102748223).
2) L-Glutamyl 5-phosphate => L-Glutamate 5-semialdehyde. L-Glutamate 5-semialdehyde + Orthophosphate + NADP+ <=> L-Glutamyl 5-phosphate + NADPH + H+ (R03313, EC 1.2.1.41). Catalysed by delta-1-pyrroline-5-carboxylate synthetase: ALDH18A1.
3) L-Glutamate 5-semialdehyde => (S)-1-Pyrroline-5-carboxylate. L-Glutamate 5-semialdehyde <=> (S)-1-Pyrroline-5-carboxylate + H2O (R03314). Non-enzymatic.
4) (S)-1-Pyrroline-5-carboxylate => L-Proline. L-Proline + NADP+ <=> (S)-1-Pyrroline-5-carboxylate + NADPH + H+ (R01251, EC 1.5.1.2). Catalysed by pyrroline-5-carboxylate reductase: PYCR3 (102740948), PYCR1 (102741012), PYCR2 (102744048).

## Cysteine biosynthesis, homocysteine + serine => cysteine (module M00338, complete in this genome)
1) L-Serine + L-Homocysteine => L-Cystathionine. L-Serine + L-Homocysteine <=> L-Cystathionine + H2O (R01290, EC 4.2.1.22). Catalysed by cystathionine beta-synthase: 102749825.
2) L-Cystathionine => L-Cysteine. L-Cystathionine + H2O <=> L-Cysteine + Ammonia + 2-Oxobutanoate (R01001, EC 4.4.1.1). Catalysed by cystathionine gamma-lyase: CTH (102727768).

## Further reactions
3-Methyl-2-oxobutanoic acid <=> L-Valine. L-Valine + 2-Oxoglutarate <=> 3-Methyl-2-oxobutanoic acid + L-Glutamate (R01214, EC 2.6.1.42). Catalysed by branched-chain amino acid aminotransferase: BCAT2 (102727268), BCAT1 (102729087).
(S)-3-Methyl-2-oxopentanoic acid <=> L-Isoleucine. L-Isoleucine + 2-Oxoglutarate <=> (S)-3-Methyl-2-oxopentanoic acid + L-Glutamate (R02199, EC 2.6.1.42). Catalysed by branched-chain amino acid aminotransferase: BCAT2, BCAT1.
L-Homocysteine => L-Methionine. 5-Methyltetrahydrofolate + L-Homocysteine <=> Tetrahydrofolate + L-Methionine (R00946, EC 2.1.1.13). Catalysed by 5-methyltetrahydrofolate--homocysteine methyltransferase: MTR (102729953).
L-Glutamate => N-Acetyl-L-glutamate. Acetyl-CoA + L-Glutamate <=> CoA + N-Acetyl-L-glutamate (R00259, EC 2.3.1.1). Catalysed by N-acetylglutamate synthase: NAGS (102745468).
L-Threonine => 2-Oxobutanoate. L-Threonine <=> 2-Oxobutanoate + Ammonia (R00996, EC 4.3.1.19). Catalysed by L-serine/L-threonine ammonia-lyase: SDS (102729546).
L-Methionine => S-Adenosyl-L-methionine. Orthophosphate + Diphosphate + S-Adenosyl-L-methionine <=> ATP + L-Methionine + H2O (R00177, EC 2.5.1.6). Catalysed by S-adenosylmethionine synthetase: MAT2B (102728540), MAT1A (102744836), MAT2A (102746983).
N-Acetylornithine => L-Ornithine. N-Acetylornithine + H2O <=> Acetate + L-Ornithine (R00669, EC 3.5.1.14). Catalysed by aminoacylase: ACY1 (102727895).
D-Fructose 6-phosphate <=> D-Fructose 1,6-bisphosphate. ATP + D-Fructose 6-phosphate <=> ADP + D-Fructose 1,6-bisphosphate (R00756, EC 2.7.1.11). Catalysed by 6-phosphofructokinase 1: PFKM (102737641), PFKP (102739782), PFKL (102746046).
D-Fructose 1,6-bisphosphate <=> D-Glyceraldehyde 3-phosphate. D-Fructose 1,6-bisphosphate <=> Glycerone phosphate + D-Glyceraldehyde 3-phosphate (R01068, EC 4.1.2.13). Catalysed by fructose-bisphosphate aldolase, class I: ALDOB (102730999), ALDOA (102743284), ALDOC (102746366).
Phenylpyruvate => L-Phenylalanine. L-Phenylalanine + 2-Oxoglutarate <=> Phenylpyruvate + L-Glutamate (R00694, EC 2.6.1.1). Catalysed by aspartate aminotransferase, cytoplasmic: GOT1L1 (102730161), GOT1 (102739286); aspartate aminotransferase, mitochondrial: GOT2 (102749648).
3-(4-Hydroxyphenyl)pyruvate => L-Tyrosine. L-Tyrosine + 2-Oxoglutarate <=> 3-(4-Hydroxyphenyl)pyruvate + L-Glutamate (R00734, EC 2.6.1.1). Catalysed by aspartate aminotransferase, cytoplasmic: GOT1L1, GOT1; aspartate aminotransferase, mitochondrial: GOT2.
D-Ribose 5-phosphate => 5-Phospho-alpha-D-ribose 1-diphosphate. ATP + D-Ribose 5-phosphate <=> AMP + 5-Phospho-alpha-D-ribose 1-diphosphate (R01049, EC 2.7.6.1). Catalysed by ribose-phosphate pyrophosphokinase: PRPS1L1 (102741852), PRPS2 (102743701).
Pyruvate => Oxaloacetate. ATP + Pyruvate + HCO3- <=> ADP + Orthophosphate + Oxaloacetate (R00344, EC 6.4.1.1). Catalysed by pyruvate carboxylase: PC (102734133).
L-Aspartate <=> Oxaloacetate. L-Aspartate + 2-Oxoglutarate <=> Oxaloacetate + L-Glutamate (R00355, EC 2.6.1.1). Catalysed by aspartate aminotransferase, cytoplasmic: GOT1L1, GOT1; aspartate aminotransferase, mitochondrial: GOT2.
L-Aspartate => L-Asparagine. ATP + L-Aspartate + L-Glutamine + H2O <=> AMP + Diphosphate + L-Asparagine + L-Glutamate (R00578, EC 6.3.5.4). Catalysed by asparagine synthase (glutamine-hydrolysing): ASNS (102738608).
L-Glutamate => L-Glutamine. ATP + L-Glutamate + Ammonia <=> ADP + Orthophosphate + L-Glutamine (R00253, EC 6.3.1.2). Catalysed by glutamine synthetase: GLUL (102747244).
L-Threonine <=> Glycine. L-Threonine <=> Glycine + Acetaldehyde (R00751, EC 4.1.2.48). Catalysed by threonine aldolase: 102740581.
Glycine <=> L-Serine. 5,10-Methylenetetrahydrofolate + Glycine + H2O <=> Tetrahydrofolate + L-Serine (R00945, EC 2.1.2.1). Catalysed by glycine hydroxymethyltransferase: SHMT2 (102726305), SHMT1 (102733337).
L-Serine => Pyruvate. L-Serine <=> Pyruvate + Ammonia (R00220, EC 4.3.1.17, 4.3.1.19). Catalysed by L-serine/L-threonine ammonia-lyase: SDS.
2-Oxoglutarate <=> L-Glutamate. L-Alanine + 2-Oxoglutarate <=> Pyruvate + L-Glutamate (R00258, EC 2.6.1.2). Catalysed by alanine transaminase: GPT (102726437), GPT2 (102743878), 102744566.
(S)-1-Pyrroline-5-carboxylate => L-Proline. L-Proline + NAD+ <=> (S)-1-Pyrroline-5-carboxylate + NADH + H+ (R01248, EC 1.5.1.2). Catalysed by pyrroline-5-carboxylate reductase: PYCR3, PYCR1, PYCR2.
L-Phenylalanine => L-Tyrosine. Tetrahydrobiopterin + L-Phenylalanine + Oxygen <=> Dihydrobiopterin + L-Tyrosine + H2O (R01795, EC 1.14.16.1). Catalysed by phenylalanine-4-hydroxylase: PAH (102749217).
L-Leucine <=> 4-Methyl-2-oxopentanoate. L-Leucine + 2-Oxoglutarate <=> 4-Methyl-2-oxopentanoate + L-Glutamate (R01090, EC 2.6.1.42). Catalysed by branched-chain amino acid aminotransferase: BCAT2, BCAT1.

## Modules complete in this genome
Serine biosynthesis, glycerate-3P => serine (M00020)
Urea cycle (M00029)
Cysteine biosynthesis, homocysteine + serine => cysteine (M00338)
Citrate cycle, first carbon oxidation, oxaloacetate => 2-oxoglutarate (M00010)
Glycolysis, core module involving three-carbon compounds (M00002)
PRPP biosynthesis, ribose-5P => PRPP (M00005)
Pentose phosphate pathway, non-oxidative phase, fructose-6P => ribose-5P (M00007)
Proline biosynthesis, glutamate => proline (M00015)
Arginine biosynthesis, ornithine => arginine (M00844)
